Automatically generated from KEGG database (eljungqvist/eciGEL): Glycerolipid metabolism
Organism: an organism or community that the file does not name
5 reactions and 5 genes.

- H2O + sn-Glycerol 3-phosphate -> Orthophosphate + Glycerol in the cytosol. sn-glycerol-3-phosphate phosphohydrolase (EC 3.1.3.21), encoded by IB49_06945. Included by getKEGGModelForOrganism (using HMMs)
- NAD+ + Glycerol <-> NADH + H+ + Glycerone in the cytosol. glycerol:NAD+ 2-oxidoreductase (EC 1.1.1.6), encoded by IB49_18420. Included by getKEGGModelForOrganism (using HMMs)
- NADP+ + Glycerol <-> NADPH + H+ + D-Glyceraldehyde in the cytosol. glycerol:NADP+ oxidoreductase (EC 1.1.1.2, 1.1.1.21, 1.1.1.72, 1.1.1.372), encoded by IB49_13225. Included by getKEGGModelForOrganism (using HMMs)
- H2O + NAD+ + D-Glyceraldehyde -> NADH + 2 H+ + D-Glycerate in the cytosol. D-Glyceraldehyde:NAD+ oxidoreductase (EC 1.2.1.3), encoded by IB49_05715. Included by getKEGGModelForOrganism (using HMMs)
- NADH + H+ + 3-Hydroxypropanal <-> NAD+ + Propane-1,3-diol in the cytosol. propane-1,3-diol:NAD+ 1-oxidoreductase (EC 1.1.1.202), encoded by IB49_13915. Included by getKEGGModelForOrganism (using HMMs)